4-coumarate degradation (aerobic) in an organism or community that the file does not name
Subsystem of bin1 (pavan-kumar-s/community_modelling), a genome-scale metabolic model of an organism or community that the file does not name. It holds 3 reactions and 4 genes.

1. 4-hydroxybenzoate,NADPH:oxygen oxidoreductase (3-hydroxylating), EC 1.14.13.2
   H+ + O2 + NADPH + 4-Hydroxybenzoate => H2O + NADP + Protocatechuate  (cytosol)
   Genes: NODE_5_86384_87562
   KEGG R01298; MetaNetX MNXR95009

2. Vanillin: NAD oxidoreductase (34dhbald), EC 1.2.1.67
   H2O + NAD + Protocatechualdehyde <=> H+ + NADH + Protocatechuate  (cytosol)
   Genes: NODE_1_903812_902646 or NODE_18_48292_49734 or NODE_3_53840_52395

3. vanillin:NAD oxidoreductase, EC 1.2.1.67
   H2O + NAD + Vanillin => 2 H+ + NADH + Vanillate  (cytosol)
   Genes: NODE_1_903812_902646 or NODE_18_48292_49734 or NODE_3_53840_52395
   KEGG R05699; MetaNetX MNXR105208

Genes: NODE_5_86384_87562, NODE_1_903812_902646, NODE_18_48292_49734, NODE_3_53840_52395